Helicobacter_pylori (ecoevolab/modelajemetabolico2026): Riboflavin metabolism
Organism: Helicobacter pylori
3 reactions and 3 genes.
The model file names no subsystems; reactions are grouped by the subsystem or pathway that their identifiers have in BiGG, VMH, KEGG or MetaCyc, so a group may be only a fragment of its pathway.

1. Acid phosphatase (FMN) (ACP1_FMN), EC 3.1.3.102, 3.1.3.2
   FMN C17H19N4O9P + H2O => Phosphate + Riboflavin C17H20N4O6  (cytosol)
   Genes: surE
   Rhea 35587, 35588; KEGG R00548; MetaNetX MNXR95393

2. GTP cyclohydrolase II (GTPCII)
   GTP + 3 H2O => 2 5 Diamino 6 hydroxy 4 5 phosphoribosylamino pyrimidine + Formate + 2 H+ + Diphosphate  (cytosol)
   Genes: ribA
   MetaNetX MNXR100454

3. Diaminohydroxyphosphoribosylaminopyrimidine deaminase (DHPPDA)
   2 5 Diamino 6 hydroxy 4 5 phosphoribosylamino pyrimidine + H2O + H+ => 5-Amino-6-(5'-phosphoribosylamino)uracil + Ammonium  (cytosol)
   Genes: OW489_RS00120
   MetaNetX MNXR97430